Pathway: Carbon metabolism - Psychrobacillus glaciei
KEGG pathway psyo01200
Organism: Psychrobacillus glaciei (Prokaryotes > Bacteria > Bacilli > Psychrobacillus)
Projected from a reference pathway through KEGG orthologs, so not all of it need apply to this organism.
Class: Pathway map

[Glycolysis (Embden-Meyerhof pathway), glucose => pyruvate (module M00001, complete in this genome)]
(1) alpha-D-Glucose => alpha-D-Glucose 6-phosphate. ATP + alpha-D-Glucose <=> ADP + alpha-D-Glucose 6-phosphate (R01786, EC 2.7.1.2). Catalysed by glucokinase: PB01_18980.
(2) alpha-D-Glucose 6-phosphate <=> D-Fructose 6-phosphate (R13199, EC 5.3.1.9). Catalysed by glucose-6-phosphate isomerase: PB01_18950.
(3) D-Fructose 6-phosphate => D-Fructose 1,6-bisphosphate. ATP + D-Fructose 6-phosphate <=> ADP + D-Fructose 1,6-bisphosphate (R00756, EC 2.7.1.11). Catalysed by 6-phosphofructokinase 1: pfkA (PB01_13050).
(4) D-Fructose 1,6-bisphosphate <=> Glycerone phosphate + D-Glyceraldehyde 3-phosphate (R01068, EC 4.1.2.13). Catalysed by fructose-bisphosphate aldolase, class II: PB01_03300.
(5) Glycerone phosphate <=> D-Glyceraldehyde 3-phosphate. D-Glyceraldehyde 3-phosphate <=> Glycerone phosphate (R01015, EC 5.3.1.1). Catalysed by triosephosphate isomerase (TIM): PB01_14630.
(6) D-Glyceraldehyde 3-phosphate <=> 3-Phospho-D-glyceroyl phosphate. D-Glyceraldehyde 3-phosphate + Orthophosphate + NAD+ <=> 3-Phospho-D-glyceroyl phosphate + NADH + H+ (R01061, EC 1.2.1.12, 1.2.1.59). Catalysed by glyceraldehyde 3-phosphate dehydrogenase (phosphorylating): gap (PB01_14640); glyceraldehyde-3-phosphate dehydrogenase (NAD(P)+) (phosphorylating): PB01_12970. Alternatively: D-Glyceraldehyde 3-phosphate + Orthophosphate + NADP+ <=> 3-Phospho-D-glyceroyl phosphate + NADPH + H+ (R01063, EC 1.2.1.59). Catalysed by glyceraldehyde-3-phosphate dehydrogenase (NAD(P)+) (phosphorylating): PB01_12970.
(7) 3-Phospho-D-glyceroyl phosphate <=> 3-Phospho-D-glycerate. ATP + 3-Phospho-D-glycerate <=> ADP + 3-Phospho-D-glyceroyl phosphate (R01512, EC 2.7.2.3). Catalysed by phosphoglycerate kinase: PB01_14635.
(8) 3-Phospho-D-glycerate <=> 2-Phospho-D-glycerate. 2-Phospho-D-glycerate <=> 3-Phospho-D-glycerate (R01518, EC 5.4.2.11, 5.4.2.12). Catalysed by 2,3-bisphosphoglycerate-dependent phosphoglycerate mutase: PB01_01695, PB01_08975, PB01_10215, PB01_19600; 2,3-bisphosphoglycerate-independent phosphoglycerate mutase: PB01_14625; 2,3-bisphosphoglycerate-dependent phosphoglycerate mutase: PB01_10265, PB01_18435.
(9) 2-Phospho-D-glycerate <=> Phosphoenolpyruvate. 2-Phospho-D-glycerate <=> Phosphoenolpyruvate + H2O (R00658, EC 4.2.1.11). Catalysed by enolase 1/2/3: PB01_14620.
(10) Phosphoenolpyruvate => Pyruvate. ATP + Pyruvate <=> ADP + Phosphoenolpyruvate (R00200, EC 2.7.1.40). Catalysed by pyruvate kinase: pyk (PB01_13045).

[Citrate cycle (TCA cycle, Krebs cycle) (module M00009, complete in this genome)]
(1) Acetyl-CoA + Oxaloacetate <=> Citrate. Citrate + CoA <=> Acetyl-CoA + H2O + Oxaloacetate (R00351, EC 2.3.3.1, 2.3.3.5). Catalysed by citrate synthase: PB01_13030, PB01_19590.
(2) Citrate => Isocitrate. Citrate <=> cis-Aconitate + H2O (R01325, EC 4.2.1.3). Catalysed by aconitate hydratase: acnA (PB01_09770). Then: Isocitrate <=> cis-Aconitate + H2O (R01900, EC 4.2.1.3). Catalysed by aconitate hydratase: acnA. Alternatively: Citrate <=> Isocitrate (R01324, EC 4.2.1.3). Catalysed by aconitate hydratase: acnA.
(3) Isocitrate => 2-Oxoglutarate. Isocitrate + NADP+ <=> Oxalosuccinate + NADPH + H+ (R01899, EC 1.1.1.42). Catalysed by isocitrate dehydrogenase: PB01_13025. Then: Oxalosuccinate <=> 2-Oxoglutarate + CO2 (R00268, EC 1.1.1.42). Catalysed by isocitrate dehydrogenase: PB01_13025. Alternatively: Isocitrate + NADP+ <=> 2-Oxoglutarate + CO2 + NADPH + H+ (R00267, EC 1.1.1.42). Catalysed by isocitrate dehydrogenase: PB01_13025.
(4) 2-Oxoglutarate + Enzyme N6-(lipoyl)lysine => [Dihydrolipoyllysine-residue succinyltransferase] S-succinyldihydrolipoyllysine. 2-Oxoglutarate + Thiamin diphosphate <=> 3-Carboxy-1-hydroxypropyl-ThPP + CO2 (R00621, EC 1.2.4.2). Catalysed by 2-oxoglutarate dehydrogenase E1 component: PB01_08840. Then: 3-Carboxy-1-hydroxypropyl-ThPP + Enzyme N6-(lipoyl)lysine <=> [Dihydrolipoyllysine-residue succinyltransferase] S-succinyldihydrolipoyllysine + Thiamin diphosphate (R03316, EC 1.2.4.2). Catalysed by 2-oxoglutarate dehydrogenase E1 component: PB01_08840. Alternatively: 2-Oxoglutarate + Enzyme N6-(lipoyl)lysine <=> [Dihydrolipoyllysine-residue succinyltransferase] S-succinyldihydrolipoyllysine + CO2 (R01700, EC 1.2.4.2). Catalysed by 2-oxoglutarate dehydrogenase E1 component: PB01_08840.
(5) [Dihydrolipoyllysine-residue succinyltransferase] S-succinyldihydrolipoyllysine => Succinyl-CoA + Enzyme N6-(dihydrolipoyl)lysine. Succinyl-CoA + Enzyme N6-(dihydrolipoyl)lysine <=> CoA + [Dihydrolipoyllysine-residue succinyltransferase] S-succinyldihydrolipoyllysine (R02570, EC 2.3.1.61). Catalysed by 2-oxoglutarate dehydrogenase E2 component (dihydrolipoamide succinyltransferase): PB01_08845.
(6) Enzyme N6-(dihydrolipoyl)lysine => Enzyme N6-(lipoyl)lysine. Enzyme N6-(dihydrolipoyl)lysine + NAD+ <=> Enzyme N6-(lipoyl)lysine + NADH + H+ (R07618, EC 1.8.1.4). Catalysed by dihydrolipoyl dehydrogenase: lpdA (PB01_05515), lpdA (PB01_10380), lpdA (PB01_11460), PB01_19065.
  Alternative to steps 4-5: 2-Oxoglutarate <=> Succinyl-CoA. 2 Reduced ferredoxin + Succinyl-CoA + CO2 + 2 H+ <=> 2 Oxidized ferredoxin + 2-Oxoglutarate + CoA (R01197, EC 1.2.7.11, 1.2.7.3). Catalysed by 2-oxoglutarate/2-oxoacid ferredoxin oxidoreductase subunit alpha: PB01_07025; 2-oxoglutarate/2-oxoacid ferredoxin oxidoreductase subunit beta: PB01_07030.
(7) Succinyl-CoA <=> Succinate. ATP + Succinate + CoA <=> ADP + Orthophosphate + Succinyl-CoA (R00405, EC 6.2.1.5). Catalysed by succinyl-CoA synthetase alpha subunit: PB01_06585; succinyl-CoA synthetase beta subunit: PB01_06580. Alternatively: Succinyl-CoA + Acetate <=> Acetyl-CoA + Succinate (R10343, EC 2.8.3.18). Catalysed by succinyl-CoA:acetate CoA-transferase: PB01_20235.
(8) Succinate <=> Fumarate. Quinone + Succinate <=> Hydroquinone + Fumarate (R02164, EC 1.3.5.1). Catalysed by succinate dehydrogenase flavoprotein subunit: PB01_12675; succinate dehydrogenase iron-sulfur subunit: PB01_12670; succinate dehydrogenase cytochrome b subunit: PB01_12680.
(9) Fumarate <=> (S)-Malate. (S)-Malate <=> Fumarate + H2O (R01082, EC 4.2.1.2). Catalysed by fumarate hydratase, class I: PB01_16030; fumarate hydratase, class II: fumC (PB01_18295).
(10) (S)-Malate => Oxaloacetate. (S)-Malate + NAD+ <=> Oxaloacetate + NADH + H+ (R00342, EC 1.1.1.37). Catalysed by malate dehydrogenase: mdh (PB01_13020). Alternatively: (S)-Malate + Quinone <=> Oxaloacetate + Hydroquinone (R00361, EC 1.1.5.4). Catalysed by malate dehydrogenase (quinone): PB01_01500.

[Pentose phosphate pathway, non-oxidative phase, fructose-6P => ribose-5P (module M00007, complete in this genome)]
(1) D-Fructose 6-phosphate + D-Glyceraldehyde 3-phosphate <=> D-Erythrose 4-phosphate + D-Xylulose 5-phosphate (R01067, EC 2.2.1.1). Catalysed by transketolase: tkt (PB01_07220).
(2) D-Erythrose 4-phosphate + D-Fructose 6-phosphate <=> Sedoheptulose 7-phosphate + D-Glyceraldehyde 3-phosphate. Sedoheptulose 7-phosphate + D-Glyceraldehyde 3-phosphate <=> D-Erythrose 4-phosphate + D-Fructose 6-phosphate (R08575, EC 2.2.1.2). Catalysed by transaldolase: fsa (PB01_03305).
(3) Sedoheptulose 7-phosphate + D-Glyceraldehyde 3-phosphate <=> D-Ribose 5-phosphate + D-Xylulose 5-phosphate (R01641, EC 2.2.1.1). Catalysed by transketolase: tkt.
(4) D-Xylulose 5-phosphate <=> D-Ribulose 5-phosphate. D-Ribulose 5-phosphate <=> D-Xylulose 5-phosphate (R01529, EC 5.1.3.1). Catalysed by ribulose-phosphate 3-epimerase: PB01_06435.
(5) D-Ribulose 5-phosphate <=> D-Ribose 5-phosphate. D-Ribose 5-phosphate <=> D-Ribulose 5-phosphate (R01056, EC 5.3.1.6). Catalysed by ribose 5-phosphate isomerase B: rpiB (PB01_03370).

[Glycine cleavage system (module M00621, complete in this genome)]
(1) Glycine + Lipoylprotein <=> [Protein]-S8-aminomethyldihydrolipoyllysine + CO2 (R03425, EC 1.4.4.2). Catalysed by glycine cleavage system P protein (glycine dehydrogenase) subunit 1: PB01_11625; glycine cleavage system P protein (glycine dehydrogenase) subunit 2: PB01_11620.
(2) [Protein]-S8-aminomethyldihydrolipoyllysine + Tetrahydrofolate <=> Dihydrolipoylprotein + 5,10-Methylenetetrahydrofolate + Ammonia (R04125, EC 2.1.2.10). Catalysed by glycine cleavage system T protein (aminomethyltransferase): gcvT (PB01_11630).
(3) Dihydrolipoylprotein => Lipoylprotein. Dihydrolipoylprotein + NAD+ <=> Lipoylprotein + NADH + H+ (R03815, EC 1.8.1.4). Catalysed by dihydrolipoyl dehydrogenase: lpdA, PB01_19065.
(4) From the substrate of step 2: Glycine + Tetrahydrofolate => Ammonia + 5,10-Methylenetetrahydrofolate. Glycine + Tetrahydrofolate + NAD+ <=> 5,10-Methylenetetrahydrofolate + Ammonia + CO2 + NADH + H+ (R01221, EC 1.4.1.27). Catalysed by glycine cleavage system P protein (glycine dehydrogenase) subunit 1: PB01_11625; glycine cleavage system P protein (glycine dehydrogenase) subunit 2: PB01_11620; dihydrolipoyl dehydrogenase: lpdA, PB01_19065; glycine cleavage system T protein (aminomethyltransferase): gcvT; glycine cleavage system H protein: gcvH (PB01_13985).

[Serine biosynthesis, glycerate-3P => serine (module M00020, complete in this genome)]
(1) 3-Phospho-D-glycerate => 3-Phosphonooxypyruvate. 3-Phospho-D-glycerate + NAD+ <=> 3-Phosphonooxypyruvate + NADH + H+ (R01513, EC 1.1.1.95). Catalysed by D-3-phosphoglycerate dehydrogenase / 2-oxoglutarate reductase: PB01_16205.
(2) 3-Phosphonooxypyruvate => O-Phospho-L-serine. O-Phospho-L-serine + 2-Oxoglutarate <=> 3-Phosphonooxypyruvate + L-Glutamate (R04173, EC 2.6.1.52). Catalysed by phosphoserine aminotransferase: PB01_09850.
(3) O-Phospho-L-serine => L-Serine. O-Phospho-L-serine + H2O <=> L-Serine + Orthophosphate (R00582, EC 3.1.3.3). Catalysed by phosphoserine phosphatase: PB01_16200.

[Cysteine biosynthesis, serine => cysteine (module M00021, complete in this genome)]
(1) L-Serine => O-Acetyl-L-serine. L-Serine + Acetyl-CoA <=> O-Acetyl-L-serine + CoA (R00586, EC 2.3.1.30). Catalysed by serine O-acetyltransferase: cysE (PB01_19975).
(2) O-Acetyl-L-serine + Hydrogen sulfide => L-Cysteine. O-Acetyl-L-serine + Hydrogen sulfide <=> L-Cysteine + Acetate (R00897, EC 2.5.1.47). Catalysed by cysteine synthase: cysK (PB01_00415).

[Phosphate acetyltransferase-acetate kinase pathway, acetyl-CoA => acetate (module M00579, complete in this genome)]
(1) Acetyl-CoA <=> Acetyl phosphate. Acetyl-CoA + Orthophosphate <=> CoA + Acetyl phosphate (R00230, EC 2.3.1.8). Catalysed by phosphate acetyltransferase: pta (PB01_03110).
(2) Acetyl phosphate <=> Acetate. ATP + Acetate <=> ADP + Acetyl phosphate (R00315, EC 2.7.2.1). Catalysed by acetate kinase: PB01_13130.

[Reductive pentose phosphate cycle (Calvin cycle) (module M00165, partly present)]
(1) CO2 + D-Ribulose 1,5-bisphosphate => 3-Phospho-D-glycerate. Reaction R00024. No gene is listed for this step.
(2) 3-Phospho-D-glycerate <=> 3-Phospho-D-glyceroyl phosphate. Reaction R01512 (PB01_14635), as in step 7 of module M00001.
(3) 3-Phospho-D-glyceroyl phosphate <=> D-Glyceraldehyde 3-phosphate. Reaction R01061 (gap, PB01_12970), as in step 6 of module M00001. Alternatively: Reaction R01063 (PB01_12970), as in step 6 of module M00001.
(4) D-Glyceraldehyde 3-phosphate <=> Glycerone phosphate. Reaction R01015 (PB01_14630), as in step 5 of module M00001.
(5) D-Glyceraldehyde 3-phosphate + Glycerone phosphate <=> D-Fructose 1,6-bisphosphate. Reaction R01068 (PB01_03300), as in step 4 of module M00001.
(6) D-Fructose 1,6-bisphosphate => D-Fructose 6-phosphate. D-Fructose 1,6-bisphosphate + H2O <=> D-Fructose 6-phosphate + Orthophosphate (R00762, EC 3.1.3.11). Catalysed by fructose-1,6-bisphosphatase II: glpX (PB01_03315).
(7) D-Fructose 6-phosphate + D-Glyceraldehyde 3-phosphate <=> D-Erythrose 4-phosphate + D-Xylulose 5-phosphate. Reaction R01067 (tkt), as in step 1 of module M00007.
(8) D-Erythrose 4-phosphate + Glycerone phosphate => Sedoheptulose 1,7-bisphosphate. Sedoheptulose 1,7-bisphosphate <=> Glycerone phosphate + D-Erythrose 4-phosphate (R01829, EC 4.1.2.13). Catalysed by fructose-bisphosphate aldolase, class II: PB01_03300.
(9) From the product of step 7: D-Erythrose 4-phosphate + D-Fructose 6-phosphate <=> Sedoheptulose 7-phosphate + D-Glyceraldehyde 3-phosphate. Reaction R08575 (fsa), as in step 2 of module M00007.
(10) From the product of step 8: Sedoheptulose 1,7-bisphosphate => Sedoheptulose 7-phosphate. Reaction R01845. No gene is listed for this step.
(11) Sedoheptulose 7-phosphate + D-Glyceraldehyde 3-phosphate <=> D-Ribose 5-phosphate + D-Xylulose 5-phosphate. Reaction R01641 (tkt), as in step 3 of module M00007.
(12) D-Ribose 5-phosphate <=> D-Ribulose 5-phosphate. Reaction R01056 (rpiB), as in step 5 of module M00007.
(13) From the product of step 11: D-Xylulose 5-phosphate <=> D-Ribulose 5-phosphate. Reaction R01529 (PB01_06435), as in step 4 of module M00007.
(14) D-Ribulose 5-phosphate => D-Ribulose 1,5-bisphosphate. Reaction R01523. No gene is listed for this step.

[Reductive citrate cycle (Arnon-Buchanan cycle) (module M00173, partly present)]
(1) Acetyl-CoA <=> Pyruvate. 2 Reduced ferredoxin + Acetyl-CoA + CO2 + 2 H+ <=> 2 Oxidized ferredoxin + Pyruvate + CoA (R01196, EC 1.2.7.11). Catalysed by 2-oxoglutarate/2-oxoacid ferredoxin oxidoreductase subunit alpha: PB01_07025; 2-oxoglutarate/2-oxoacid ferredoxin oxidoreductase subunit beta: PB01_07030.
(2) Pyruvate => Phosphoenolpyruvate. Reaction R00199 or R00206. No gene is listed for this step.
(3) Phosphoenolpyruvate => Oxaloacetate. Reaction R00345. No gene is listed for this step.
  Alternative to steps 2-3: Pyruvate => Oxaloacetate. ATP + Pyruvate + HCO3- <=> ADP + Orthophosphate + Oxaloacetate (R00344, EC 6.4.1.1). Catalysed by pyruvate carboxylase: pyc (PB01_05615).
(4) Oxaloacetate <=> (S)-Malate. Reaction R00342 (mdh), as in step 10 of module M00009.
(5) (S)-Malate <=> Fumarate. Reaction R01082 (PB01_16030, fumC), as in step 9 of module M00009.
(6) Fumarate <=> Succinate. Reaction R02164 (PB01_12675, PB01_12670, PB01_12680), as in step 8 of module M00009.
(7) Succinate <=> Succinyl-CoA. Reaction R00405 (PB01_06585, PB01_06580), as in step 7 of module M00009.
(8) Succinyl-CoA <=> 2-Oxoglutarate. Reaction R01197 (PB01_07025, PB01_07030), as in the alternative to steps 4-5 of module M00009.
(9) 2-Oxoglutarate <=> Isocitrate. Reaction R00267 (PB01_13025), as in step 3 of module M00009.
(10) Isocitrate => cis-Aconitate. Reaction R01900 (acnA), as in step 2 of module M00009.
(11) cis-Aconitate => Citrate. Reaction R01325 (acnA), as in step 2 of module M00009.
(12) Citrate => (3S)-Citryl-CoA. Reaction R01322. No gene is listed for this step.
(13) (3S)-Citryl-CoA => Oxaloacetate + Acetyl-CoA. Reaction R00354. No gene is listed for this step.

[Propanoyl-CoA metabolism, propanoyl-CoA => succinyl-CoA (module M00741, partly present)]
(1) Propanoyl-CoA => (S)-Methylmalonyl-CoA. ATP + Propanoyl-CoA + HCO3- <=> ADP + Orthophosphate + (S)-Methylmalonyl-CoA (R01859, EC 6.4.1.3). Catalysed by propionyl-CoA carboxylase beta subunit: PB01_11150.
(2) (S)-Methylmalonyl-CoA => (R)-Methylmalonyl-CoA. (R)-Methylmalonyl-CoA <=> (S)-Methylmalonyl-CoA (R02765, EC 5.1.99.1). Catalysed by methylmalonyl-CoA/ethylmalonyl-CoA epimerase: mce (PB01_11155), PB01_16780.
(3) (R)-Methylmalonyl-CoA <=> Succinyl-CoA (R00833, EC 5.4.99.2). Catalysed by methylmalonyl-CoA mutase: PB01_11175, PB01_11180.

[Further reactions]
  Acetyl-CoA => Malonyl-CoA. ATP + Acetyl-CoA + HCO3- <=> ADP + Orthophosphate + Malonyl-CoA (R00742, EC 6.4.1.2). Catalysed by acetyl-CoA carboxylase, biotin carboxylase subunit: PB01_05760, accC (PB01_11550); acetyl-CoA carboxylase carboxyl transferase subunit alpha: accA (PB01_13055); acetyl-CoA carboxylase carboxyl transferase subunit beta: PB01_13060; acetyl-CoA carboxylase biotin carboxyl carrier protein: PB01_05765, accB (PB01_11555).
  Crotonoyl-CoA <=> (S)-3-Hydroxybutanoyl-CoA. (S)-3-Hydroxybutanoyl-CoA <=> Crotonoyl-CoA + H2O (R03026, EC 4.2.1.150). Catalysed by short-chain-enoyl-CoA hydratase: PB01_07970, PB01_14850, PB01_19110.
  (S)-3-Hydroxybutanoyl-CoA <=> Acetoacetyl-CoA. (S)-3-Hydroxybutanoyl-CoA + NAD+ <=> Acetoacetyl-CoA + NADH + H+ (R01975, EC 1.1.1.35). Catalysed by 3-hydroxyacyl-CoA dehydrogenase: PB01_14005.
  Acetoacetyl-CoA <=> Acetyl-CoA. 2 Acetyl-CoA <=> CoA + Acetoacetyl-CoA (R00238, EC 2.3.1.9). Catalysed by acetyl-CoA C-acetyltransferase: PB01_00940, PB01_03250, PB01_07240, PB01_17270.
  (R)-3-Hydroxybutanoyl-CoA <=> Crotonoyl-CoA. (R)-3-Hydroxybutanoyl-CoA <=> Crotonoyl-CoA + H2O (R03027, EC 4.2.1.55). Catalysed by 3-hydroxybutyryl-CoA dehydratase: PB01_00950, PB01_13015.
  (2S)-Ethylmalonyl-CoA <=> (2R)-Ethylmalonyl-CoA (R09979, EC 5.1.99.1). Catalysed by methylmalonyl-CoA/ethylmalonyl-CoA epimerase: mce, PB01_16780.
  Hydrogen peroxide => Oxygen. 2 Hydrogen peroxide <=> Oxygen + 2 H2O (R00009, EC 1.11.1.6). Catalysed by catalase: PB01_07890, PB01_14685, PB01_16675, PB01_18645.
  Glycine => L-Serine. 5,10-Methylenetetrahydrofolate + Glycine + H2O <=> Tetrahydrofolate + L-Serine (R00945, EC 2.1.2.1). Catalysed by glycine hydroxymethyltransferase: PB01_03380.
  (S)-Malate <=> Pyruvate. (S)-Malate + NAD+ <=> Pyruvate + CO2 + NADH + H+ (R00214, EC 1.1.1.38). Catalysed by malate dehydrogenase (oxaloacetate-decarboxylating): PB01_01050, PB01_13455.
  Acetate => Acetyl-CoA. ATP + Acetate + CoA <=> AMP + Diphosphate + Acetyl-CoA (R00235, EC 6.2.1.1). Catalysed by acetyl-CoA synthetase: PB01_13165, PB01_13235.
  10-Formyltetrahydrofolate => 5,10-Methenyltetrahydrofolate. 5,10-Methenyltetrahydrofolate + H2O <=> 10-Formyltetrahydrofolate + H+ (R01655, EC 3.5.4.9). Catalysed by methylenetetrahydrofolate dehydrogenase (NADP+) / methenyltetrahydrofolate cyclohydrolase: PB01_11535.
  5,10-Methenyltetrahydrofolate => 5,10-Methylenetetrahydrofolate. 5,10-Methylenetetrahydrofolate + NADP+ <=> 5,10-Methenyltetrahydrofolate + NADPH (R01220, EC 1.5.1.5). Catalysed by methylenetetrahydrofolate dehydrogenase (NADP+) / methenyltetrahydrofolate cyclohydrolase: PB01_11535.
  Propanoyl-CoA => Propenoyl-CoA. Electron-transferring flavoprotein + Propanoyl-CoA <=> Reduced electron-transferring flavoprotein + Propenoyl-CoA (R04432, EC 1.3.8.1). Catalysed by butyryl-CoA dehydrogenase: PB01_03265.
  3-Oxopropanoate => Acetyl-CoA. 3-Oxopropanoate + CoA + NAD+ <=> Acetyl-CoA + CO2 + NADH + H+ (R00705, EC 1.2.1.18, 1.2.1.27). Catalysed by malonate-semialdehyde dehydrogenase (acetylating) / methylmalonate-semialdehyde dehydrogenase: mmsA (PB01_12615).
  3-Oxopropanoate => Acetyl-CoA. 3-Oxopropanoate + CoA + NADP+ <=> Acetyl-CoA + CO2 + NADPH + H+ (R00706, EC 1.2.1.18). Catalysed by malonate-semialdehyde dehydrogenase (acetylating) / methylmalonate-semialdehyde dehydrogenase: mmsA.
  Oxaloacetate => Phosphoenolpyruvate. ATP + Oxaloacetate <=> ADP + Phosphoenolpyruvate + CO2 (R00341, EC 4.1.1.49). Catalysed by phosphoenolpyruvate carboxykinase (ATP): pckA (PB01_13475).
  D-Ribose 5-phosphate <=> 5-Phospho-alpha-D-ribose 1-diphosphate. ATP + D-Ribose 5-phosphate <=> AMP + 5-Phospho-alpha-D-ribose 1-diphosphate (R01049, EC 2.7.6.1). Catalysed by ribose-phosphate pyrophosphokinase: PB01_00280.
  (Z)-But-2-ene-1,2,3-tricarboxylate <=> (2S,3R)-3-Hydroxybutane-1,2,3-tricarboxylate. (2S,3R)-3-Hydroxybutane-1,2,3-tricarboxylate <=> (Z)-But-2-ene-1,2,3-tricarboxylate + H2O (R04425, EC 4.2.1.99). Catalysed by aconitate hydratase A / 2-methylisocitrate dehydratase: acnA.
  (S)-Malate <=> Acetyl-CoA + Glyoxylate. (S)-Malate + CoA <=> Acetyl-CoA + H2O + Glyoxylate (R00472, EC 2.3.3.9). Catalysed by malate synthase: PB01_10315.
  Pyruvate => Acetyl-CoA. Pyruvate + CoA + NAD+ <=> Acetyl-CoA + CO2 + NADH + H+ (R00209, EC 1.2.1.104). Catalysed by pyruvate dehydrogenase E1 component subunit alpha: pdhA (PB01_05500); pyruvate dehydrogenase E1 component subunit beta: PB01_05505; dihydrolipoyl dehydrogenase: lpdA, PB01_19065; pyruvate dehydrogenase E2 component (dihydrolipoyllysine-residue acetyltransferase): PB01_05510.
  Butanoyl-CoA => Crotonoyl-CoA. Butanoyl-CoA + FAD <=> FADH2 + Crotonoyl-CoA (R01175, EC 1.3.8.1). Catalysed by butyryl-CoA dehydrogenase: PB01_03265.
  (S)-3-Hydroxybutanoyl-CoA <=> Acetoacetyl-CoA. (S)-3-Hydroxybutanoyl-CoA + NADP+ <=> Acetoacetyl-CoA + NADPH + H+ (R01976, EC 1.1.1.157). Catalysed by 3-hydroxybutyryl-CoA dehydrogenase: PB01_03255, PB01_19120.
  2-Oxoglutarate => Succinyl-CoA. 2-Oxoglutarate + CoA + NAD+ <=> Succinyl-CoA + CO2 + NADH + H+ (R08549, EC 1.2.1.105). Catalysed by 2-oxoglutarate dehydrogenase E1 component: PB01_08840; dihydrolipoyl dehydrogenase: lpdA, PB01_19065; 2-oxoglutarate dehydrogenase E2 component (dihydrolipoamide succinyltransferase): PB01_08845.
  alpha-D-Glucose 6-phosphate <=> beta-D-Fructose 6-phosphate (R02740, EC 5.3.1.9). Catalysed by glucose-6-phosphate isomerase: PB01_18950.
  L-Serine => Ammonia + Pyruvate. L-Serine <=> Pyruvate + Ammonia (R00220, EC 4.3.1.17, 4.3.1.19). Catalysed by L-serine dehydratase: sdaAB (PB01_06465), sdaAA (PB01_06470); threonine dehydratase: PB01_04865, PB01_07895.
  Ammonia => Carbamoyl phosphate. ATP + Ammonia + HCO3- <=> ADP + Carbamoyl phosphate + H2O (R00150, EC 2.7.2.2). Catalysed by carbamate kinase: arcC (PB01_16815).

[Modules complete in this genome]
  Serine biosynthesis, glycerate-3P => serine (M00020)
  Cysteine biosynthesis, serine => cysteine (M00021)
  Citrate cycle, first carbon oxidation, oxaloacetate => 2-oxoglutarate (M00010)
  Citrate cycle, second carbon oxidation, 2-oxoglutarate => oxaloacetate (M00011)
  Glycolysis, core module involving three-carbon compounds (M00002)
  PRPP biosynthesis, ribose-5P => PRPP (M00005)
  Glycolysis (Embden-Meyerhof pathway), glucose => pyruvate (M00001)
  Pentose phosphate pathway, non-oxidative phase, fructose-6P => ribose-5P (M00007)
  Citrate cycle (TCA cycle, Krebs cycle) (M00009)
  Glycine cleavage system (M00621)
  Phosphate acetyltransferase-acetate kinase pathway, acetyl-CoA => acetate (M00579)
  Pyruvate oxidation, pyruvate => acetyl-CoA (M00307)
